Biosynthesis of unsaturated fatty acids in Pseudoramibacter alactolyticus ATCC 23263
Subsystem of 887929.3 (emmamglass/ProbioticsAndWomensHealth), a genome-scale metabolic model of Pseudoramibacter alactolyticus ATCC 23263. It holds 11 reactions and 7 genes.
The model file names no subsystems; reactions are grouped by the subsystem or pathway that their identifiers have in BiGG, VMH, KEGG or MetaCyc, so a group may be only a fragment of its pathway.
The model names genes by KEGG entries, such as emt:CPZ25_020310. These are probably homologs, not this organism's own genes.

1. rxn07573, EC 1.1.1.-
   3-Oxostearoyl-CoA + NADPH + H+ ⇌ 3-Hydroxystearoyl-CoA + NADP  (cytosol)
   Genes: emt:CPZ25_020310 or pnp:IJ22_07830 or obj:EIO64_13305 or rho:RHOM_14775 or dwd:DSCW_59060 or buy:D8S85_03375

2. rxn11714, EC 3.1.2.2
   (5Z,8Z,11Z,14Z,17Z)-Icosapentaenoyl-CoA + H2O → Eicosapentaenoic acid + CoA + H+  (cytosol)
   Genes: minf:MESINF_1115

3. rxn11717, EC 3.1.2.2
   8,11,14-Icosatrienoyl-CoA + H2O → 8,11,14-Icosatrienoate + CoA + H+  (cytosol)
   Genes: minf:MESINF_1115

4. Arachidoyl-Coa Hydrolase, EC 3.1.2.2
   Icosanoyl-CoA + H2O → Arachidic acid + CoA + H+  (cytosol)
   Genes: minf:MESINF_1115

5. Oleoyl-CoA hydrolase, EC 3.1.2.-, 3.1.2.2
   Oleoyl-CoA + H2O → Oleate + CoA + H+  (cytosol)
   Genes: minf:MESINF_1115

6. rxn11713, EC 3.1.2.2
   alpha-Linolenoyl-CoA + H2O → Linolenate + CoA + H+  (cytosol)
   Genes: minf:MESINF_1115

7. Stearoyl-CoA hydrolase, EC 3.1.2.2
   strcoa + H2O → ocdca + CoA + H+  (cytosol)
   Genes: minf:MESINF_1115

8. rxn11715, EC 3.1.2.2
   (4Z,7Z,10Z,13Z,16Z,19Z)-Docosahexaenoyl-CoA + H2O → Docosahexaenoic acid + CoA + H+  (cytosol)
   Genes: minf:MESINF_1115

9. LINOLEOYL-RXN, EC 3.1.2.-, 3.1.2.2
   Linoleoyl-CoA + H2O → Linoleate + CoA + H+  (cytosol)
   Genes: minf:MESINF_1115

10. rxn11716, EC 3.1.2.2
   gamma-Linolenoyl-CoA + H2O → Gamolenic acid + CoA + H+  (cytosol)
   Genes: minf:MESINF_1115

11. R08183, EC 3.1.2.2
   Arachidonyl-CoA + H2O → Arachidonate + CoA + H+  (cytosol)
   Genes: minf:MESINF_1115

Genes: emt:CPZ25_020310, pnp:IJ22_07830, obj:EIO64_13305, rho:RHOM_14775, dwd:DSCW_59060, buy:D8S85_03375, minf:MESINF_1115